One subsystem of AGORA2 Enterococcus faecalis T9, a genome-scale metabolic model of Enterococcus faecalis T9, version 2.01: 11 reactions and 1 gene.

reaction | equation | compartment | EC | gene rule | PMID
Cobinamide adenyltransferase | ATP + Cobinamide + H+ ⇌ Adenosyl cobinamide + triphosphate(5-) | cytosol | 2.5.1.17 | - | -
Adenosyl cobinamide kinase | Adenosyl cobinamide + ATP → Adenosyl cobinamide phosphate + ADP + H+ | cytosol | 2.7.1.156 | - | -
Adenosyl cobinamide phosphate guanyltransferase | Adenosyl cobinamide phosphate + GTP + H+ → Adenosine-GDP-cobinamide + Diphosphate | cytosol | 2.7.1.156 | - | -
Adenosylcobalamin 5-phosphate synthase | Adenosine-GDP-cobinamide + N1-(alpha-D-ribosyl)-5,6-dimethylbenzimidazole → Adenosylcobalamin + GMP + H+ | cytosol | 3.1.3.73 | - | -
Oxygen Independent coproporphyrinogen-III oxidase | 2 S-Adenosyl-L-methionine + Coproporphyrinogen III → 2 CO2 + 2 5-Deoxyadenosine + 2 L-methionine + Protoporphyrinogen IX | cytosol | 1.3.99.22 | - | -
protoporphyrinogen oxidase (anaerobic) | 3 Fumarate + Protoporphyrinogen IX → Protoporphyrin + 3 Succinate | cytosol | 1.3.3.4 | - | -
cob(I)yrinic acid a,c-diamide adenosyltransferase | ATP + Cob(I)yrinate a,c diamide + H+ → Adenosyl cobyrinate diamide + triphosphate(5-) | cytosol | 2.5.1.17 | 1169294.3.1484_31.peg | -
alpha-ribazole 5-phosphate phosphatase | N1-(5-Phospho-alpha-D-ribosyl)-5,6-dimethylbenzimidazole + H2O → phosphate + N1-(alpha-D-ribosyl)-5,6-dimethylbenzimidazole | cytosol | 3.1.3.- | - | -
uroporphyrinogen methyltransferase | 2 S-Adenosyl-L-methionine + Uroporphyrinogen III → 2 S-Adenosyl-L-homocysteine + dihydrosirohydrochlorin + H+ | cytosol | 2.1.1.107 | - | -
sirohydrochlorin dehydrogenase (NAD) | dihydrosirohydrochlorin + NAD+ → H+ + NADH + sirohydrochlorin | cytosol | 1.3.1.76, 2.1.1.107 | - | -
sirohydrochlorin ferrochelatase | Fe2+ + sirohydrochlorin → 3 H+ + Siroheme | cytosol | 2.1.1.107, 1.3.1.76, 4.99.1.4 | - | -

Subsystem: Vitamin B12 metabolism